One subsystem of Carnobacterium_maltaromaticum_S47_bc42__testmultiplegenomes.RAST.fbamodel (TheMEMOLab/SalmonMicrobialGenomeAtlas_SMGA), a genome-scale metabolic model of Carnobacterium maltaromaticum: 63 reactions and 55 genes.
The model file names no subsystems; reactions are grouped by the subsystem or pathway that their identifiers have in BiGG, VMH, KEGG or MetaCyc, so a group may be only a fragment of its pathway.

1. ATP:CMP phosphotransferase, EC 2.7.4.14, 2.7.4.25
   ATP + CMP + H+ <=> ADP + CDP  (cytosol_0)
   Genes: Carnobacterium_maltaromaticum_S47_bc42__testmultiplegenomes.RAST.CDS.1785

2. 2'-Deoxycytidine diphosphate:oxidized-thioredoxin 2'-oxidoreductase, EC 1.17.4.1
   CDP + trdrd => H2O + dCDP + trdox  (cytosol_0)
   Genes: (Carnobacterium_maltaromaticum_S47_bc42__testmultiplegenomes.RAST.CDS.3901 or Carnobacterium_maltaromaticum_S47_bc42__testmultiplegenomes.RAST.CDS.3902) and Carnobacterium_maltaromaticum_S47_bc42__testmultiplegenomes.RAST.CDS.3900 and Carnobacterium_maltaromaticum_S47_bc42__testmultiplegenomes.RAST.CDS.3903

3. ATP dCMP phosphotransferase, EC 2.7.4.14, 2.7.4.25
   ATP + H+ + dCMP <=> ADP + dCDP  (cytosol_0)
   Genes: Carnobacterium_maltaromaticum_S47_bc42__testmultiplegenomes.RAST.CDS.1785

4. dCTP:cytidine 5'-phosphotransferase, EC 2.7.1.48
   dCTP + Cytidine <=> CMP + H+ + dCDP  (cytosol_0)
   Genes: Carnobacterium_maltaromaticum_S47_bc42__testmultiplegenomes.RAST.CDS.1556

5. dCTP:uridine 5'-phosphotransferase, EC 2.7.1.48
   Uridine + dCTP <=> H+ + UMP + dCDP  (cytosol_0)
   Genes: Carnobacterium_maltaromaticum_S47_bc42__testmultiplegenomes.RAST.CDS.1556

6. dATP:uridine 5'-phosphotransferase, EC 2.7.1.48
   dATP + Uridine <=> H+ + UMP + dADP  (cytosol_0)
   Genes: Carnobacterium_maltaromaticum_S47_bc42__testmultiplegenomes.RAST.CDS.1556

7. Uridine 5'-monophosphate phosphohydrolase, EC 3.1.3.5
   H2O + UMP => Phosphate + Uridine  (cytosol_0)
   Genes: Carnobacterium_maltaromaticum_S47_bc42__testmultiplegenomes.RAST.CDS.4115 or Carnobacterium_maltaromaticum_S47_bc42__testmultiplegenomes.RAST.CDS.211 or Carnobacterium_maltaromaticum_S47_bc42__testmultiplegenomes.RAST.CDS.212 or Carnobacterium_maltaromaticum_S47_bc42__testmultiplegenomes.RAST.CDS.4116

8. dTTP:uridine 5'-phosphotransferase, EC 2.7.1.48
   Uridine + TTP => H+ + UMP + dTDP  (cytosol_0)
   Genes: Carnobacterium_maltaromaticum_S47_bc42__testmultiplegenomes.RAST.CDS.1556

9. dGTP:uridine 5'-phosphotransferase, EC 2.7.1.48
   dGTP + Uridine <=> H+ + UMP + dGDP  (cytosol_0)
   Genes: Carnobacterium_maltaromaticum_S47_bc42__testmultiplegenomes.RAST.CDS.1556

10. ATP UMP phosphotransferase, EC 2.7.4.14, 2.7.4.22, 2.7.4.4
   ATP + H+ + UMP <=> ADP + UDP  (cytosol_0)
   Genes: Carnobacterium_maltaromaticum_S47_bc42__testmultiplegenomes.RAST.CDS.2227

11. dUTP:uridine 5'-phosphotransferase, EC 2.7.1.48
   Uridine + dUTP <=> H+ + UMP + dUDP  (cytosol_0)
   Genes: Carnobacterium_maltaromaticum_S47_bc42__testmultiplegenomes.RAST.CDS.1556

12. ITP:uridine 5'-phosphotransferase, EC 2.7.1.48
   ITP + Uridine <=> H+ + IDP + UMP  (cytosol_0)
   Genes: Carnobacterium_maltaromaticum_S47_bc42__testmultiplegenomes.RAST.CDS.1556

13. ITP:cytidine 5'-phosphotransferase, EC 2.7.1.48
   ITP + Cytidine <=> CMP + H+ + IDP  (cytosol_0)
   Genes: Carnobacterium_maltaromaticum_S47_bc42__testmultiplegenomes.RAST.CDS.1556

14. dUTP:cytidine 5'-phosphotransferase, EC 2.7.1.48
   dUTP + Cytidine <=> CMP + H+ + dUDP  (cytosol_0)
   Genes: Carnobacterium_maltaromaticum_S47_bc42__testmultiplegenomes.RAST.CDS.1556

15. ATP dUMP phosphotransferase, EC 2.7.4.4, 2.7.4.9
   ATP + H+ + dUMP <=> ADP + dUDP  (cytosol_0)
   Genes: Carnobacterium_maltaromaticum_S47_bc42__testmultiplegenomes.RAST.CDS.3872 or Carnobacterium_maltaromaticum_S47_bc42__testmultiplegenomes.RAST.CDS.3871

16. dGTP:cytidine 5'-phosphotransferase, EC 2.7.1.48
   dGTP + Cytidine <=> CMP + H+ + dGDP  (cytosol_0)
   Genes: Carnobacterium_maltaromaticum_S47_bc42__testmultiplegenomes.RAST.CDS.1556

17. ATP:dTMP phosphotransferase, EC 2.7.4.12, 2.7.4.13, 2.7.4.9
   ATP + H+ + dTMP <=> ADP + dTDP  (cytosol_0)
   Genes: Carnobacterium_maltaromaticum_S47_bc42__testmultiplegenomes.RAST.CDS.3872 or Carnobacterium_maltaromaticum_S47_bc42__testmultiplegenomes.RAST.CDS.3871

18. ATP dTDP phosphotransferase, EC 2.7.4.6
   dTDP + ATP => TTP + ADP  (cytosol_0)
   Genes: unknown gene

19. dTTP:cytidine 5'-phosphotransferase, EC 2.7.1.48
   TTP + Cytidine => CMP + H+ + dTDP  (cytosol_0)
   Genes: Carnobacterium_maltaromaticum_S47_bc42__testmultiplegenomes.RAST.CDS.1556

20. UTP:uridine 5'-phosphotransferase, EC 2.7.1.48
   UTP + Uridine => UDP + H+ + UMP  (cytosol_0)
   Genes: Carnobacterium_maltaromaticum_S47_bc42__testmultiplegenomes.RAST.CDS.1556

21. Uridine ribohydrolase, EC 3.2.2.3, 3.2.2.8
   H2O + Uridine <=> Uracil + D-Ribose  (cytosol_0)
   Genes: Carnobacterium_maltaromaticum_S47_bc42__testmultiplegenomes.RAST.CDS.1514

22. UMP diphosphate phospho alpha D ribosyltransferase, EC 2.4.2.9
   Uracil + PRPP => PPi + H+ + UMP  (cytosol_0)
   Genes: Carnobacterium_maltaromaticum_S47_bc42__testmultiplegenomes.RAST.CDS.1981 and Carnobacterium_maltaromaticum_S47_bc42__testmultiplegenomes.RAST.CDS.939

23. Uridine phosphate alpha D ribosyltransferase, EC 2.4.2.2, 2.4.2.3
   Phosphate + Uridine <=> Uracil + Ribose 1-phosphate  (cytosol_0)
   Genes: Carnobacterium_maltaromaticum_S47_bc42__testmultiplegenomes.RAST.CDS.3199

24. deoxyuridine:orthophosphate 2-deoxy-D-ribosyltransferase, EC 2.4.2.1, 2.4.2.23, 2.4.2.3
   Phosphate + Deoxyuridine <=> Uracil + deoxyribose-1-phosphate  (cytosol_0)
   Genes: (Carnobacterium_maltaromaticum_S47_bc42__testmultiplegenomes.RAST.CDS.1855 or Carnobacterium_maltaromaticum_S47_bc42__testmultiplegenomes.RAST.CDS.1856 or Carnobacterium_maltaromaticum_S47_bc42__testmultiplegenomes.RAST.CDS.3186 or Carnobacterium_maltaromaticum_S47_bc42__testmultiplegenomes.RAST.CDS.3185 or Carnobacterium_maltaromaticum_S47_bc42__testmultiplegenomes.RAST.CDS.1772) or Carnobacterium_maltaromaticum_S47_bc42__testmultiplegenomes.RAST.CDS.3199

25. thymidine phosphate deoxy alpha D ribosyltransferase, EC 2.4.2.2, 2.4.2.4
   Phosphate + Thymidine <=> Thymine + deoxyribose-1-phosphate  (cytosol_0)
   Genes: Carnobacterium_maltaromaticum_S47_bc42__testmultiplegenomes.RAST.CDS.3199

26. Cytidine:orthophosphate alpha-D-ribosyltransferase, EC 2.4.2.2
   Phosphate + Cytidine <=> Cytosine + Ribose 1-phosphate  (cytosol_0)
   Genes: Carnobacterium_maltaromaticum_S47_bc42__testmultiplegenomes.RAST.CDS.3199

27. Cytosine aminohydrolase, EC 3.5.4.1
   H2O + H+ + Cytosine => NH3 + Uracil  (cytosol_0)
   Genes: Carnobacterium_maltaromaticum_S47_bc42__testmultiplegenomes.RAST.CDS.2194 or Carnobacterium_maltaromaticum_S47_bc42__testmultiplegenomes.RAST.CDS.552 or Carnobacterium_maltaromaticum_S47_bc42__testmultiplegenomes.RAST.CDS.1673

28. Cytidine ribohydrolase, EC 3.2.2.3, 3.2.2.8
   H2O + Cytidine <=> D-Ribose + Cytosine  (cytosol_0)
   Genes: Carnobacterium_maltaromaticum_S47_bc42__testmultiplegenomes.RAST.CDS.1514

29. GTP:uridine 5'-phosphotransferase, EC 2.7.1.48
   GTP + Uridine => GDP + H+ + UMP  (cytosol_0)
   Genes: Carnobacterium_maltaromaticum_S47_bc42__testmultiplegenomes.RAST.CDS.1556

30. ATP:uridine 5'-phosphotransferase, EC 2.7.1.48
   ATP + Uridine => ADP + H+ + UMP  (cytosol_0)
   Genes: Carnobacterium_maltaromaticum_S47_bc42__testmultiplegenomes.RAST.CDS.1556

31. dATP:cytidine 5'-phosphotransferase, EC 2.7.1.48
   dATP + Cytidine <=> CMP + H+ + dADP  (cytosol_0)
   Genes: Carnobacterium_maltaromaticum_S47_bc42__testmultiplegenomes.RAST.CDS.1556

32. NADPH oxidized thioredoxin oxidoreductase, EC 1.6.4.5, 1.8.1.9
   NADPH + H+ + trdox <=> NADP + trdrd  (cytosol_0)
   Genes: Carnobacterium_maltaromaticum_S47_bc42__testmultiplegenomes.RAST.CDS.3036 or Carnobacterium_maltaromaticum_S47_bc42__testmultiplegenomes.RAST.CDS.1214 or Carnobacterium_maltaromaticum_S47_bc42__testmultiplegenomes.RAST.CDS.3035 or Carnobacterium_maltaromaticum_S47_bc42__testmultiplegenomes.RAST.CDS.1962 or Carnobacterium_maltaromaticum_S47_bc42__testmultiplegenomes.RAST.CDS.1963

33. 2 Deoxyuridine 5 triphosphate oxydized thioredoxin 2 oxidoreductase, EC 1.17.4.2
   CTP + trdrd => H2O + dCTP + trdox  (cytosol_0)
   Genes: Carnobacterium_maltaromaticum_S47_bc42__testmultiplegenomes.RAST.CDS.1362

34. 2 Deoxyuridine 5 triphosphate oxydized thioredoxin 2 oxidoreductase, EC 1.17.4.2
   UTP + trdrd => H2O + dUTP + trdox  (cytosol_0)
   Genes: Carnobacterium_maltaromaticum_S47_bc42__testmultiplegenomes.RAST.CDS.1362

35. dUTP nucleotidohydrolase, EC 3.6.1.19, 3.6.1.23
   H2O + dUTP => PPi + 2 H+ + dUMP  (cytosol_0)
   Genes: Carnobacterium_maltaromaticum_S47_bc42__testmultiplegenomes.RAST.CDS.372

36. 2 Deoxyuridine 5 monophosphate phosphohydrolase, EC 3.1.3.5
   H2O + dUMP => Phosphate + Deoxyuridine  (cytosol_0)
   Genes: Carnobacterium_maltaromaticum_S47_bc42__testmultiplegenomes.RAST.CDS.211 or Carnobacterium_maltaromaticum_S47_bc42__testmultiplegenomes.RAST.CDS.4116 or Carnobacterium_maltaromaticum_S47_bc42__testmultiplegenomes.RAST.CDS.212 or Carnobacterium_maltaromaticum_S47_bc42__testmultiplegenomes.RAST.CDS.4115

37. ATP:deoxyuridine 5'-phosphotransferase, EC 2.7.1.21
   ATP + Deoxyuridine => ADP + H+ + dUMP  (cytosol_0)
   Genes: Carnobacterium_maltaromaticum_S47_bc42__testmultiplegenomes.RAST.CDS.932

38. 5,10-Methylenetetrahydrofolate:dUMP C-methyltransferase, EC 2.1.1.45
   5-10-Methylenetetrahydrofolate + dUMP => dTMP + Dihydrofolate  (cytosol_0)
   Genes: Carnobacterium_maltaromaticum_S47_bc42__testmultiplegenomes.RAST.CDS.1841

39. Thymidylate 5'-phosphohydrolase, EC 3.1.3.35, 3.1.3.5
   H2O + dTMP => Phosphate + Thymidine  (cytosol_0)
   Genes: Carnobacterium_maltaromaticum_S47_bc42__testmultiplegenomes.RAST.CDS.211 or Carnobacterium_maltaromaticum_S47_bc42__testmultiplegenomes.RAST.CDS.4116 or Carnobacterium_maltaromaticum_S47_bc42__testmultiplegenomes.RAST.CDS.212 or Carnobacterium_maltaromaticum_S47_bc42__testmultiplegenomes.RAST.CDS.4115

40. ATP:thymidine 5'-phosphotransferase, EC 2.7.1.21
   ATP + Thymidine => ADP + H+ + dTMP  (cytosol_0)
   Genes: Carnobacterium_maltaromaticum_S47_bc42__testmultiplegenomes.RAST.CDS.932

41. 2 Deoxyuridine 5 diphosphate oxidized thioredoxin 2 oxidoreductase, EC 1.17.4.1
   UDP + trdrd => H2O + dUDP + trdox  (cytosol_0)
   Genes: Carnobacterium_maltaromaticum_S47_bc42__testmultiplegenomes.RAST.CDS.3900 and (Carnobacterium_maltaromaticum_S47_bc42__testmultiplegenomes.RAST.CDS.3901 or Carnobacterium_maltaromaticum_S47_bc42__testmultiplegenomes.RAST.CDS.3902) and Carnobacterium_maltaromaticum_S47_bc42__testmultiplegenomes.RAST.CDS.3903

42. 2'-Deoxycytidine 5'-monophosphate phosphohydrolase, EC 3.1.3.-, 3.1.3.5
   H2O + dCMP => Phosphate + Deoxycytidine  (cytosol_0)
   Genes: (Carnobacterium_maltaromaticum_S47_bc42__testmultiplegenomes.RAST.CDS.4115 or Carnobacterium_maltaromaticum_S47_bc42__testmultiplegenomes.RAST.CDS.211 or Carnobacterium_maltaromaticum_S47_bc42__testmultiplegenomes.RAST.CDS.4116 or Carnobacterium_maltaromaticum_S47_bc42__testmultiplegenomes.RAST.CDS.212) or (Carnobacterium_maltaromaticum_S47_bc42__testmultiplegenomes.RAST.CDS.3051 or Carnobacterium_maltaromaticum_S47_bc42__testmultiplegenomes.RAST.CDS.3050)

43. Deoxycytidine aminohydrolase, EC 3.5.4.14, 3.5.4.5
   H2O + H+ + Deoxycytidine => NH3 + Deoxyuridine  (cytosol_0)
   Genes: Carnobacterium_maltaromaticum_S47_bc42__testmultiplegenomes.RAST.CDS.3195 or Carnobacterium_maltaromaticum_S47_bc42__testmultiplegenomes.RAST.CDS.2043

44. dCMP aminohydrolase, EC 3.5.4.12
   H2O + H+ + dCMP => NH3 + dUMP  (cytosol_0)
   Genes: Carnobacterium_maltaromaticum_S47_bc42__testmultiplegenomes.RAST.CDS.1620

45. (S)-Dihydroorotate amidohydrolase, EC 3.5.2.3
   H2O + S-Dihydroorotate <=> H+ + N-Carbamoyl-L-aspartate  (cytosol_0)
   Genes: Carnobacterium_maltaromaticum_S47_bc42__testmultiplegenomes.RAST.CDS.1978

46. 2',3'-Cyclic CMP 3'-nucleotidohydrolase, EC 3.1.4.16
   H2O + 2',3'-Cyclic CMP => H+ + 3'-CMP  (cytosol_0)
   Genes: Carnobacterium_maltaromaticum_S47_bc42__testmultiplegenomes.RAST.CDS.2607 or Carnobacterium_maltaromaticum_S47_bc42__testmultiplegenomes.RAST.CDS.626 or Carnobacterium_maltaromaticum_S47_bc42__testmultiplegenomes.RAST.CDS.625 or Carnobacterium_maltaromaticum_S47_bc42__testmultiplegenomes.RAST.CDS.2606

47. Cytidine-5'-monophosphate phosphohydrolase, EC 3.1.3.5, 3.1.3.91
   H2O + CMP => Phosphate + Cytidine  (cytosol_0)
   Genes: Carnobacterium_maltaromaticum_S47_bc42__testmultiplegenomes.RAST.CDS.211 or Carnobacterium_maltaromaticum_S47_bc42__testmultiplegenomes.RAST.CDS.212 or Carnobacterium_maltaromaticum_S47_bc42__testmultiplegenomes.RAST.CDS.4116 or Carnobacterium_maltaromaticum_S47_bc42__testmultiplegenomes.RAST.CDS.4115

48. GTP:cytidine 5'-phosphotransferase, EC 2.7.1.-, 2.7.1.48
   GTP + Cytidine => GDP + CMP + H+  (cytosol_0)
   Genes: Carnobacterium_maltaromaticum_S47_bc42__testmultiplegenomes.RAST.CDS.1556

49. ATP:cytidine 5'-phosphotransferase, EC 2.7.1.-, 2.7.1.213, 2.7.1.48
   ATP + Cytidine => ADP + CMP + H+  (cytosol_0)
   Genes: Carnobacterium_maltaromaticum_S47_bc42__testmultiplegenomes.RAST.CDS.1556

50. UTP:cytidine 5'-phosphotransferase, EC 2.7.1.48
   UTP + Cytidine => UDP + CMP + H+  (cytosol_0)
   Genes: Carnobacterium_maltaromaticum_S47_bc42__testmultiplegenomes.RAST.CDS.1556

51. Cytidine aminohydrolase, EC 3.5.4.5
   H2O + H+ + Cytidine => NH3 + Uridine  (cytosol_0)
   Genes: Carnobacterium_maltaromaticum_S47_bc42__testmultiplegenomes.RAST.CDS.2043 or Carnobacterium_maltaromaticum_S47_bc42__testmultiplegenomes.RAST.CDS.3195

52. 2',3'-Cyclic UMP 3'-nucleotidohydrolase, EC 3.1.4.16
   H2O + 2',3'-Cyclic UMP => H+ + 3'-UMP  (cytosol_0)
   Genes: Carnobacterium_maltaromaticum_S47_bc42__testmultiplegenomes.RAST.CDS.626 or Carnobacterium_maltaromaticum_S47_bc42__testmultiplegenomes.RAST.CDS.2606 or Carnobacterium_maltaromaticum_S47_bc42__testmultiplegenomes.RAST.CDS.625 or Carnobacterium_maltaromaticum_S47_bc42__testmultiplegenomes.RAST.CDS.2607

53. 5-Methylcytosine aminohydrolase, EC 3.5.4.1
   H2O + H+ + 5-Methylcytosine => NH3 + Thymine  (cytosol_0)
   Genes: Carnobacterium_maltaromaticum_S47_bc42__testmultiplegenomes.RAST.CDS.2194 or Carnobacterium_maltaromaticum_S47_bc42__testmultiplegenomes.RAST.CDS.552 or Carnobacterium_maltaromaticum_S47_bc42__testmultiplegenomes.RAST.CDS.1673

54. hydrogen carbonate L glutamine amido ligase ADP forming carbamate phosphorylating, EC 6.3.5.5
   H2O + 2 ATP + L-Glutamine + H2CO3 => 2 ADP + Phosphate + L-Glutamate + 2 H+ + Carbamoylphosphate  (cytosol_0)
   Genes: (Carnobacterium_maltaromaticum_S47_bc42__testmultiplegenomes.RAST.CDS.1976 or Carnobacterium_maltaromaticum_S47_bc42__testmultiplegenomes.RAST.CDS.1975) and Carnobacterium_maltaromaticum_S47_bc42__testmultiplegenomes.RAST.CDS.1977

55. Carbamoyl-phosphate:L-aspartate carbamoyltransferase, EC 2.1.3.2
   L-Aspartate + Carbamoylphosphate => Phosphate + H+ + N-Carbamoyl-L-aspartate  (cytosol_0)
   Genes: Carnobacterium_maltaromaticum_S47_bc42__testmultiplegenomes.RAST.CDS.1979

56. S dihydroorotate NAD plus oxidoreductase, EC 1.3.1.14, 1.3.3.2
   NAD + S-Dihydroorotate <=> NADH + H+ + Orotate  (cytosol_0)
   Genes: Carnobacterium_maltaromaticum_S47_bc42__testmultiplegenomes.RAST.CDS.1974 or Carnobacterium_maltaromaticum_S47_bc42__testmultiplegenomes.RAST.CDS.1973

57. Orotidine 5 phosphate diphosphate phospho alpha D ribosyl transferase, EC 2.4.2.10
   PRPP + Orotate => PPi + H+ + Orotidylic acid  (cytosol_0)
   Genes: Carnobacterium_maltaromaticum_S47_bc42__testmultiplegenomes.RAST.CDS.1971

58. orotidine 5 phosphate carboxy lyase UMP forming, EC 4.1.1.23
   H+ + Orotidylic acid => CO2 + UMP  (cytosol_0)
   Genes: Carnobacterium_maltaromaticum_S47_bc42__testmultiplegenomes.RAST.CDS.1972

59. ATP UDP phosphotransferase, EC 2.7.4.6
   UDP + ATP => UTP + ADP  (cytosol_0)
   Genes: unknown gene

60. Uridine triphosphate pyrophosphohydrolase, EC 3.6.1.19, 3.6.1.8
   H2O + UTP => PPi + 2 H+ + UMP  (cytosol_0)
   Genes: Carnobacterium_maltaromaticum_S47_bc42__testmultiplegenomes.RAST.CDS.559

61. UTP L glutamine amido ligase ADP forming, EC 6.3.4.2
   H2O + ATP + L-Glutamine + UTP => ADP + Phosphate + L-Glutamate + CTP + 2 H+  (cytosol_0)
   Genes: Carnobacterium_maltaromaticum_S47_bc42__testmultiplegenomes.RAST.CDS.3229 or Carnobacterium_maltaromaticum_S47_bc42__testmultiplegenomes.RAST.CDS.3228

62. CTP diphosphohydrolase diphosphate forming, EC 3.6.1.-, 3.6.1.65, 3.6.1.8
   H2O + CTP => PPi + CMP + 2 H+  (cytosol_0)
   Genes: Carnobacterium_maltaromaticum_S47_bc42__testmultiplegenomes.RAST.CDS.559

63. UTP:ammonia ligase(ADP-forming), EC 6.3.4.2
   ATP + NH3 + UTP => ADP + Phosphate + CTP + 2 H+  (cytosol_0)
   Genes: Carnobacterium_maltaromaticum_S47_bc42__testmultiplegenomes.RAST.CDS.3228 or Carnobacterium_maltaromaticum_S47_bc42__testmultiplegenomes.RAST.CDS.3229

Genes: Carnobacterium_maltaromaticum_S47_bc42__testmultiplegenomes.RAST.CDS.1785, Carnobacterium_maltaromaticum_S47_bc42__testmultiplegenomes.RAST.CDS.1556, Carnobacterium_maltaromaticum_S47_bc42__testmultiplegenomes.RAST.CDS.4115, Carnobacterium_maltaromaticum_S47_bc42__testmultiplegenomes.RAST.CDS.211, Carnobacterium_maltaromaticum_S47_bc42__testmultiplegenomes.RAST.CDS.4116, Carnobacterium_maltaromaticum_S47_bc42__testmultiplegenomes.RAST.CDS.212, Carnobacterium_maltaromaticum_S47_bc42__testmultiplegenomes.RAST.CDS.3051, Carnobacterium_maltaromaticum_S47_bc42__testmultiplegenomes.RAST.CDS.3050, Carnobacterium_maltaromaticum_S47_bc42__testmultiplegenomes.RAST.CDS.1362, Carnobacterium_maltaromaticum_S47_bc42__testmultiplegenomes.RAST.CDS.1972, Carnobacterium_maltaromaticum_S47_bc42__testmultiplegenomes.RAST.CDS.2194, Carnobacterium_maltaromaticum_S47_bc42__testmultiplegenomes.RAST.CDS.552, Carnobacterium_maltaromaticum_S47_bc42__testmultiplegenomes.RAST.CDS.1673, Carnobacterium_maltaromaticum_S47_bc42__testmultiplegenomes.RAST.CDS.1620, Carnobacterium_maltaromaticum_S47_bc42__testmultiplegenomes.RAST.CDS.1971, Carnobacterium_maltaromaticum_S47_bc42__testmultiplegenomes.RAST.CDS.1978, Carnobacterium_maltaromaticum_S47_bc42__testmultiplegenomes.RAST.CDS.2607, Carnobacterium_maltaromaticum_S47_bc42__testmultiplegenomes.RAST.CDS.626, Carnobacterium_maltaromaticum_S47_bc42__testmultiplegenomes.RAST.CDS.625, Carnobacterium_maltaromaticum_S47_bc42__testmultiplegenomes.RAST.CDS.2606, Carnobacterium_maltaromaticum_S47_bc42__testmultiplegenomes.RAST.CDS.559, Carnobacterium_maltaromaticum_S47_bc42__testmultiplegenomes.RAST.CDS.3199, Carnobacterium_maltaromaticum_S47_bc42__testmultiplegenomes.RAST.CDS.932, Carnobacterium_maltaromaticum_S47_bc42__testmultiplegenomes.RAST.CDS.1981, Carnobacterium_maltaromaticum_S47_bc42__testmultiplegenomes.RAST.CDS.939, Carnobacterium_maltaromaticum_S47_bc42__testmultiplegenomes.RAST.CDS.1514, Carnobacterium_maltaromaticum_S47_bc42__testmultiplegenomes.RAST.CDS.3229, Carnobacterium_maltaromaticum_S47_bc42__testmultiplegenomes.RAST.CDS.3228, Carnobacterium_maltaromaticum_S47_bc42__testmultiplegenomes.RAST.CDS.1979, Carnobacterium_maltaromaticum_S47_bc42__testmultiplegenomes.RAST.CDS.1976, Carnobacterium_maltaromaticum_S47_bc42__testmultiplegenomes.RAST.CDS.1975, Carnobacterium_maltaromaticum_S47_bc42__testmultiplegenomes.RAST.CDS.1977, Carnobacterium_maltaromaticum_S47_bc42__testmultiplegenomes.RAST.CDS.1974, Carnobacterium_maltaromaticum_S47_bc42__testmultiplegenomes.RAST.CDS.1973, Carnobacterium_maltaromaticum_S47_bc42__testmultiplegenomes.RAST.CDS.3872, Carnobacterium_maltaromaticum_S47_bc42__testmultiplegenomes.RAST.CDS.3871, Carnobacterium_maltaromaticum_S47_bc42__testmultiplegenomes.RAST.CDS.3195, Carnobacterium_maltaromaticum_S47_bc42__testmultiplegenomes.RAST.CDS.2043, Carnobacterium_maltaromaticum_S47_bc42__testmultiplegenomes.RAST.CDS.3901, Carnobacterium_maltaromaticum_S47_bc42__testmultiplegenomes.RAST.CDS.3902, Carnobacterium_maltaromaticum_S47_bc42__testmultiplegenomes.RAST.CDS.3900, Carnobacterium_maltaromaticum_S47_bc42__testmultiplegenomes.RAST.CDS.3903, Carnobacterium_maltaromaticum_S47_bc42__testmultiplegenomes.RAST.CDS.2227, Carnobacterium_maltaromaticum_S47_bc42__testmultiplegenomes.RAST.CDS.1855, Carnobacterium_maltaromaticum_S47_bc42__testmultiplegenomes.RAST.CDS.1856, Carnobacterium_maltaromaticum_S47_bc42__testmultiplegenomes.RAST.CDS.3186, Carnobacterium_maltaromaticum_S47_bc42__testmultiplegenomes.RAST.CDS.3185, Carnobacterium_maltaromaticum_S47_bc42__testmultiplegenomes.RAST.CDS.1772, Carnobacterium_maltaromaticum_S47_bc42__testmultiplegenomes.RAST.CDS.372, Carnobacterium_maltaromaticum_S47_bc42__testmultiplegenomes.RAST.CDS.3036, Carnobacterium_maltaromaticum_S47_bc42__testmultiplegenomes.RAST.CDS.1214, Carnobacterium_maltaromaticum_S47_bc42__testmultiplegenomes.RAST.CDS.3035, Carnobacterium_maltaromaticum_S47_bc42__testmultiplegenomes.RAST.CDS.1962, Carnobacterium_maltaromaticum_S47_bc42__testmultiplegenomes.RAST.CDS.1963, Carnobacterium_maltaromaticum_S47_bc42__testmultiplegenomes.RAST.CDS.1841

Subsystem: Pyrimidine metabolism